A KEGG organism pathway
Organism: Chlamydia trachomatis L1/440/LN (Prokaryotes > Bacteria > Chlamydiota > Chlamydia)
Genes are placed on KEGG's reference pathway by orthology. The organism may not use every step.

Genes:
* L1440_00540: preprotein translocase subunit SecY [K03076]
* L1440_00328: preprotein translocase subunit SecE [K03073]
* L1440_00366: preprotein translocase subunit SecG [K03075]
* L1440_00471: bifunctional preprotein translocase subunit SecD/SecF [K12257]
* L1440_00789: preprotein translocase subunit YajC [K03210]
* L1440_00258: putative inner membrane protein translocase component YidC [K03217]
* L1440_00744: preprotein translocase subunit SecA [K03070; EC 7.4.2.8]
* L1440_00027: signal recognition particle protein [K03106; EC 3.6.5.4]
* L1440_00876: signal recognition particle-docking protein FtsY [K03110]
* L1440_00022: signal peptidase I [K03100; EC 3.4.21.89]
* L1440_00425: lipoprotein signal peptidase [K03101; EC 3.4.23.36]

The pathway described above: Protein export - Chlamydia trachomatis L1/440/LN
KEGG pathway ctll03060
Class: Genetic Information Processing > Folding, sorting and degradation

The protein export is the active transport of proteins from the cytoplasm to the exterior of the cell, or to the periplasmic compartment in Gram-negative bacteria. The sec dependent pathway is the general protein export system that transports newly synthesized proteins into or across the cell membrane. The translocation channel is formed from a conserved trimeric membrane protein complex, called the Sec61/SecY complex. The twin-arginine translocation (Tat) pathway is another protein transport system that transports folded proteins in bacteria, archaea, and chloroplasts. Many Tat systems comprise three functionally different membrane proteins, TatA, TatB, and TatC, but TatA and TatE seem to have overlapping functions, with TatA having by far the more important role.
